Path2Models BMID000000141742: Pyruvate metabolism
Organism: Escherichia coli O157:H7 (strain EC4115 / EHEC)
45 reactions and 89 genes.
The model assigns no subsystems; reactions are grouped by the KEGG pathway of their KEGG reaction, so a group may be only a fragment of its pathway. Arrows are two-way because the pipeline did not curate directions.

- CoA + acetoacetyl-CoA(4-) <-> 2 acetyl-CoA(4-) in the intracellular. Acetyl-CoA:acetyl-CoA C-acetyltransferase (EC 2.3.1.16, 2.3.1.9), encoded by ECH74115_4113.
- dihydrolipoylprotein + acetyl-CoA(4-) <-> CoA + [Dihydrolipoyllysine-residue acetyltransferase] S-acetyldihydrolipoyllysine in the intracellular. acetyl-CoA:enzyme N6-(dihydrolipoyl)lysine S-acetyltransferase (EC 2.3.1.12), encoded by ECH74115_0122 or ECH74115_0121 or ECH74115_0123.
- H(+) + [Dihydrolipoyllysine-residue acetyltransferase] S-acetyldihydrolipoyllysine + Thiamine diphosphate <-> 2-Hydroxyethyl-ThPP + Enzyme N6-(lipoyl)lysine in the intracellular. R03270 (EC 1.2.4.1), encoded by ECH74115_0121 or ECH74115_0122 or ECH74115_0123.
- H(+) + H(+) + pyruvate + Thiamine diphosphate <-> CO(2) + 2-Hydroxyethyl-ThPP in the intracellular. pyruvate:thiamin diphosphate acetaldehydetransferase (decarboxylating) (EC 1.2.4.1, 2.2.1.6, 4.1.1.1), encoded by ECH74115_0121 or ECH74115_0086 or ECH74115_0087 or ECH74115_5103 or ECH74115_5104 or ECH74115_5202 or ECH74115_5203 or ECH74115_0122 or ECH74115_0123 or MetaCyc_GHOB_1028_MONOMER or MetaCyc_GHOB_118_MONOMER.
- CO(2) + ADP + phosphoenolpyruvate <-> ATP + oxaloacetate in the intracellular. ATP:oxaloacetate carboxy-lyase (transphosphorylating;phosphoenolpyruvate-forming) (EC 4.1.1.49), encoded by ECH74115_4709 or ECH74115_5416 or MetaCyc_GHOB_4690_MONOMER.
- H(+) + NADH(2-) + oxaloacetate <-> NAD(+) + (S)-malate in the intracellular. (S)-malate:NAD+ oxidoreductase (EC 1.1.1.299, 1.1.1.37, 1.1.1.38), encoded by ECH74115_4553 or MetaCyc_GHOB_4537_MONOMER.
- H2O + fumarate(2-) <-> (S)-malate in the intracellular. (S)-malate hydro-lyase (fumarate-forming) (EC 4.2.1.2), encoded by ECH74115_0825 or ECH74115_2320 or ECH74115_2322 or ECH74115_5636 or MetaCyc_GHOB_2316_MONOMER or MetaCyc_GHOB_2317_MONOMER or MetaCyc_GHOB_5610_MONOMER.
- NAD(+) + (S)-malate <-> NADH(2-) + CO(2) + pyruvate in the intracellular. (S)-malate:NAD+ oxidoreductase (decarboxylating) (EC 1.1.1.38, 1.1.1.39, 1.1.1.40, 4.1.1.3), encoded by ECH74115_2091 or ECH74115_3684 or MetaCyc_GHOB_2086_MONOMER.
- H(+) + oxaloacetate + phosphate <-> CO(2) + H2O + phosphoenolpyruvate in the intracellular. phosphate:oxaloacetate carboxy-lyase (adding phosphate;phosphoenolpyruvate-forming) (EC 4.1.1.31), encoded by ECH74115_5416 or ECH74115_4709.
- CO(2) + pyruvate + NADPH <-> NADP(+) + (S)-malate in the intracellular. (S)-Malate:NADP+ oxidoreductase(oxaloacetate-decarboxylating) (EC 1.1.1.38, 1.1.1.39, 1.1.1.40, 4.1.1.3), encoded by ECH74115_3684 or MetaCyc_GHOB_3676_MONOMER.
- H(+) + FAD + (S)-malate <-> H(+) + FADH2 + oxaloacetate in the intracellular. (S)-Malate:(acceptor) oxidoreductase (EC 1.1.5.4, 1.1.99.16), encoded by ECH74115_3348.
- pyruvate + (S)-malate <-> (S)-lactate + oxaloacetate in the intracellular. (S)-Lactate:oxaloacetate oxidoreductase (EC 1.1.99.7), encoded by ECH74115_4978.
- H2O + (S)-lactaldehyde + NAD(+) <-> 2 H(+) + NADH(2-) + (S)-lactate in the intracellular. (S)-lactaldehyde:NAD+ oxidoreductase (EC 1.2.1.-, 1.2.1.21, 1.2.1.22), encoded by ECH74115_2021 or MetaCyc_GHOB_2016_MONOMER.
- 2 H(+) + pyruvate + 2 ferrocytochrome c <-> (S)-lactate + 2 ferricytochrome c in the intracellular. (S)-Lactate:ferricytochrome-c 2-oxidoreductase (EC 1.1.2.3), encoded by ECH74115_4978.
- H(+) + NADH(2-) + pyruvate <-> (S)-lactate + NAD(+) in the intracellular. (S)-Lactate:NAD+ oxidoreductase (EC 1.1.1.27), encoded by ECH74115_4978 or MetaCyc_GHOB_4537_MONOMER.
- H(+) + NADH(2-) + Enzyme N6-(lipoyl)lysine <-> dihydrolipoylprotein + NAD(+) in the intracellular. enzyme N6-(dihydrolipoyl)lysine:NAD+ oxidoreductase (EC 1.8.1.4), encoded by ECH74115_0123 or ECH74115_0818 or ECH74115_0819 or ECH74115_0121 or ECH74115_0122.
- H(+) + NADH(2-) + acetyl-CoA(4-) <-> CoA + acetaldehyde + NAD(+) in the intracellular. acetaldehyde:NAD+ oxidoreductase (CoA-acetylating) (EC 1.2.1.10), encoded by ECH74115_0426 or ECH74115_1725 or ECH74115_3676 or MetaCyc_GHOB_4939_MONOMER or MetaCyc_GHOB_422_MONOMER.
- H2O + acetaldehyde + NAD(+) <-> 2 H(+) + NADH(2-) + acetate in the intracellular. Acetaldehyde:NAD+ oxidoreductase (EC 1.17.1.4, 1.2.1.18, 1.2.1.19, 1.2.1.21, 1.2.1.22, 1.2.1.24, 1.2.1.28, 1.2.1.3, 1.2.1.31, 1.2.1.32, 1.2.1.36, 1.2.1.39, 1.2.1.41, 1.2.1.46, 1.2.1.47, 1.2.1.48, 1.2.1.5, 1.2.1.69, 1.2.1.8, 1.5.1.12), encoded by MetaCyc_GHOB_4939_MONOMER.
- acetyl phosphate(2-) + ADP <-> acetate + ATP in the intracellular. ATP:acetate phosphotransferase (EC 2.7.2.1, 2.7.2.15), encoded by ECH74115_3436 or MetaCyc_GHOB_3428_MONOMER.
- H2O + pyruvate + Ubiquinone <-> CO(2) + acetate + Ubiquinol in the intracellular. pyruvate:ubiquinone oxidoreductase (EC 1.2.5.1), encoded by ECH74115_1032.
- H(+) + acetate + ATP <-> diphosphate(3-) + acetyl AMP in the intracellular. ATP:acetate adenylyltransferase (EC 6.2.1.1), encoded by ECH74115_5574.
- H(+) + AMP + acetyl-CoA(4-) <-> CoA + acetyl AMP in the intracellular. acetyl adenylate:CoA acetyltransferase (EC 6.2.1.1), encoded by ECH74115_5574.
- acetyl phosphate(2-) + phosphate <-> diphosphate(3-) + acetate in the intracellular. diphosphate:acetate phosphotransferase (EC 2.7.2.12), encoded by ECH74115_3436.
- H2O + acetyl phosphate(2-) <-> H(+) + acetate + phosphate in the intracellular. Acetyl phosphate phosphohydrolase (EC 3.6.1.7), encoded by ECH74115_1134.
- CoA + acetate + ATP <-> acetyl-CoA(4-) + ADP + phosphate in the intracellular. Acetate:CoA ligase (ADP-forming) (EC 6.2.1.13), encoded by ECH74115_5574.
- H2O + acetyl-CoA(4-) + 3-methyl-2-oxobutanoate <-> H(+) + CoA + (2S)-2-isopropylmalate(2-) in the intracellular. acetyl-CoA:3-methyl-2-oxobutanoate C-acetyltransferase (thioester-hydrolysing, carboxymethyl-forming) (EC 2.3.3.13, 4.1.3.12), encoded by ECH74115_0081 or MetaCyc_GHOB_79_MONOMER.
- CoA + acetyl phosphate(2-) <-> acetyl-CoA(4-) + phosphate in the intracellular. acetyl-CoA:phosphate acetyltransferase (EC 2.3.1.8), encoded by ECH74115_3437 or ECH74115_3679 or MetaCyc_GHOB_3429_MONOMER or MetaCyc_GHOB_3671_MONOMER or MetaCyc_GHOB_3762_MONOMER.
- CoA + pyruvate <-> acetyl-CoA(4-) + formate in the intracellular. Acetyl-CoA:formate C-acetyltransferase (EC 1.97.1.4, 2.3.1.54), encoded by ECH74115_1064 or ECH74115_4427 or ECH74115_5411 or ECH74115_0121 or ECH74115_0122 or ECH74115_0123 or MetaCyc_GHOB_1060_MONOMER or MetaCyc_GHOB_4412_MONOMER or MetaCyc_GHOB_5390_MONOMER.
- H2O + acetyl-CoA(4-) + glyoxylate <-> H(+) + CoA + (S)-malate in the intracellular. acetyl-CoA:glyoxylate C-acetyltransferase (thioester-hydrolysing, carboxymethyl-forming) (EC 2.3.3.9, 4.1.3.2), encoded by ECH74115_5484 or MetaCyc_GHOB_5459_MONOMER.
- H(+) + oxaloacetate + NADPH <-> NADP(+) + (S)-malate in the intracellular. (S)-malate:NADP+ oxidoreductase (EC 1.1.1.299, 1.1.1.82), encoded by ECH74115_4553.
- H(+) + malonyl-CoA(5-) + ADP + phosphate <-> acetyl-CoA(4-) + ATP + bicarbonate in the intracellular. Acetyl-CoA:carbon-dioxide ligase (ADP-forming) (EC 6.4.1.2), encoded by ECH74115_0195 or ECH74115_3456 or ECH74115_4572 or ECH74115_4573.
- H(+) + CO(2) + reduced ferredoxin + acetyl-CoA(4-) <-> CoA + oxidized ferredoxin + pyruvate in the intracellular. pyruvate:ferredoxin 2-oxidoreductase (CoA-acetylating) (EC 1.2.7.-, 1.2.7.1), encoded by ECH74115_0121 or ECH74115_0122 or ECH74115_0123 or ECH74115_1064 or ECH74115_4427 or ECH74115_5411 or ECH74115_1998.
- pyruvate + ATP <-> H(+) + ADP + phosphoenolpyruvate in the intracellular. ATP:pyruvate 2-O-phosphotransferase (EC 2.7.1.40), encoded by ECH74115_2390 or ECH74115_2590 or ECH74115_3743 or ECH74115_2419 or MetaCyc_GHOB_2385_MONOMER or MetaCyc_GHOB_2584_MONOMER.
- H2O + pyruvate + ATP <-> 2 H(+) + AMP + phosphoenolpyruvate + phosphate in the intracellular. ATP:pyruvate,water phosphotransferase (EC 2.7.9.2), encoded by ECH74115_2419 or ECH74115_2390 or ECH74115_2590 or MetaCyc_GHOB_2414_MONOMER.
- pyruvate + ribonucleoside triphosphate <-> ribonucleoside diphosphate + phosphoenolpyruvate in the intracellular. NTP:pyruvate O2-phosphotransferase (EC 2.7.1.40), encoded by ECH74115_2390 or ECH74115_2590 or ECH74115_2419.
- H(+) + oxaloacetate + GTP <-> CO(2) + GDP(2-) + phosphoenolpyruvate in the intracellular. GTP:oxaloacetate carboxy-lyase (adding GTP;phosphoenolpyruvate-forming) (EC 4.1.1.32), encoded by ECH74115_4709 or ECH74115_5416.
- H(+) + CO(2) + phosphoenolpyruvate + IDP <-> ITP(3-) + oxaloacetate in the intracellular. ITP:oxaloacetate carboxy-lyase (adding ITP; phosphoenolpyruvate-forming) (EC 4.1.1.32, 4.1.1.49), encoded by ECH74115_4709 or ECH74115_5416.
- H2O + methylglyoxal + NAD(+) <-> 2 H(+) + NADH(2-) + pyruvate in the intracellular. pyruvaldehyde:NAD+ oxidoreductase (EC 1.2.1.22, 1.2.1.23, 1.2.1.8), encoded by ECH74115_2021.
- H(+) + NADH(2-) + pyruvate <-> (R)-lactate + NAD(+) in the intracellular. (R)-Lactate:NAD+ oxidoreductase (EC 1.1.1.28), encoded by ECH74115_2002 or ECH74115_3259 or MetaCyc_GHOB_1997_MONOMER or MetaCyc_GHOB_3251_MONOMER.
- H(+) + (R)-lactate + glutathione <-> (R)-S-lactoylglutathionate(1-) + H2O in the intracellular. (R)-S-Lactoylglutathione hydrolase (EC 3.1.2.6), encoded by ECH74115_0224 or MetaCyc_GHOB_220_MONOMER.
- methylglyoxal + glutathione <-> (R)-S-lactoylglutathionate(1-) in the intracellular. (R)-S-Lactoylglutathione methylglyoxal-lyase (isomerizing) (EC 4.4.1.5), encoded by ECH74115_2363 or MetaCyc_GHOB_2358_MONOMER.
- H2O + NAD(+) + (R)-lactaldehyde <-> 2 H(+) + NADH(2-) + (R)-lactate in the intracellular. (R)-Lactaldehyde:NAD+ 2-oxidoreductase (EC 1.2.1.21, 1.2.1.23), no gene assigned.
- H(+) + NADH(2-) + methylglyoxal <-> NAD(+) + (R)-lactaldehyde in the intracellular. (R)-Lactaldehyde:NAD+ oxidoreductase (EC 1.1.1.21, 1.1.1.78, 1.1.1.79), encoded by ECH74115_1411.
- H2O + acetyl-CoA(4-) <-> H(+) + CoA + acetate in the intracellular. Acetyl-CoA hydrolase (EC 3.1.2.1), encoded by MetaCyc_GHOB_4203_MONOMER.
- succinate(2-) + Ubiquinone <-> Ubiquinol + fumarate(2-) in the intracellular. Succinate:ubiquinone oxidoreductase (EC 1.3.5.1), encoded by ECH74115_0813 or ECH74115_0814 or ECH74115_0815 or ECH74115_0816 or ECH74115_5669 or ECH74115_5670 or ECH74115_5671 or ECH74115_5672.

Genes: ECH74115_0121, ECH74115_0086, ECH74115_0087, ECH74115_5103, ECH74115_5104, ECH74115_5202, ECH74115_5203, ECH74115_0122, ECH74115_0123, MetaCyc_GHOB_1028_MONOMER, MetaCyc_GHOB_118_MONOMER, ECH74115_2390, ECH74115_2590, ECH74115_3743, ECH74115_2419, MetaCyc_GHOB_2385_MONOMER, MetaCyc_GHOB_2584_MONOMER, ECH74115_0818, ECH74115_0819, ECH74115_4709, ECH74115_5416, MetaCyc_GHOB_4690_MONOMER, ECH74115_0825, ECH74115_2320, ECH74115_2322, ECH74115_5636, MetaCyc_GHOB_2316_MONOMER, MetaCyc_GHOB_2317_MONOMER, MetaCyc_GHOB_5610_MONOMER, ECH74115_4553, MetaCyc_GHOB_4537_MONOMER, ECH74115_4113, ECH74115_0081, MetaCyc_GHOB_79_MONOMER, ECH74115_0426, ECH74115_1725, ECH74115_3676, MetaCyc_GHOB_4939_MONOMER, MetaCyc_GHOB_422_MONOMER, ECH74115_3437, ECH74115_3679, MetaCyc_GHOB_3429_MONOMER, MetaCyc_GHOB_3671_MONOMER, MetaCyc_GHOB_3762_MONOMER, ECH74115_3436, MetaCyc_GHOB_3428_MONOMER, MetaCyc_GHOB_2414_MONOMER, ECH74115_2021, ECH74115_2363, MetaCyc_GHOB_2358_MONOMER, ECH74115_2002, ECH74115_3259, MetaCyc_GHOB_1997_MONOMER, MetaCyc_GHOB_3251_MONOMER, ECH74115_0224, MetaCyc_GHOB_220_MONOMER, MetaCyc_GHOB_2016_MONOMER, ECH74115_2091, ECH74115_3684, MetaCyc_GHOB_2086_MONOMER, ECH74115_1064, ECH74115_4427, ECH74115_5411, MetaCyc_GHOB_1060_MONOMER, MetaCyc_GHOB_4412_MONOMER, MetaCyc_GHOB_5390_MONOMER, MetaCyc_GHOB_3676_MONOMER, ECH74115_3348, ECH74115_5484, MetaCyc_GHOB_5459_MONOMER, ECH74115_4978, ECH74115_1032, ECH74115_5574, ECH74115_0195, ECH74115_3456, ECH74115_4572, ECH74115_4573, ECH74115_1411, ECH74115_1134, ECH74115_1998, ECH74115_0813, ECH74115_0814, ECH74115_0815, ECH74115_0816, ECH74115_5669, ECH74115_5670, ECH74115_5671, ECH74115_5672, MetaCyc_GHOB_4203_MONOMER